Tryptophan metabolism in an organism or community that the file does not name
Subsystem of 23974 (SBRG/Pseudomonas_putida_GEMs), a genome-scale metabolic model of an organism or community that the file does not name. It holds 4 reactions and 5 genes.
The model file names no subsystems; reactions are grouped by the subsystem or pathway that their identifiers have in BiGG, VMH, KEGG or MetaCyc, so a group may be only a fragment of its pathway.

- H+ + L-Tryptophan => CO2 + Tryptamine cytosol in the cytosol. L Tryptophan decarboxy lyase (EC 4.1.1.28), encoded by PP_2552.
- H2O + O2 + Tryptamine cytosol => Hydrogen peroxide + Indole 3 acetaldehyde + Ammonium in the cytosol. Tryptamineoxygen oxidoreductase deaminating flavin containing (EC 1.4.3.4), encoded by PP_4983.
- H2O + Indole 3 acetaldehyde + NAD+ => 2 H+ + Indole 3 acetate + NADH in the cytosol. aldehyde dehydrogenase indole 3 acetaldehyde NAD (EC 1.2.1.3), encoded by PP_0545 or PP_2694.
- 5-hydroxytryptophol + NAD+ => 5-Hydroxyindoleacetaldehyde + H+ + NADH in the cytosol. RE1711 (EC 1.1.1.1), encoded by 31800_02936.

Genes: PP_0545, PP_2694, PP_2552, PP_4983, 31800_02936